One subsystem of 1262876.0 (lanl/friendlyNets), a genome-scale metabolic model of Eggerthella sp. CAG:298: 12 reactions and 15 genes.
The model file names no subsystems; reactions are grouped by the subsystem or pathway that their identifiers have in BiGG, VMH, KEGG or MetaCyc, so a group may be only a fragment of its pathway.

1. ATP:pyruvate 2-O-phosphotransferase, EC 2.7.1.40
   ATP + Pyruvate -> Phosphoenolpyruvate + ADP + H+  (cytosol)
   Genes: CDD59893.1

2. 2-phospho-D-glycerate hydro-lyase (phosphoenolpyruvate-forming), EC 4.2.1.11
   2-Phospho-D-glycerate <-> H2O + Phosphoenolpyruvate  (cytosol)
   Genes: CDD60515.1

3. D-Glyceraldehyde-3-phosphate:NAD+ oxidoreductase(phosphorylating), EC 1.2.1.12, 1.2.1.59
   Glyceraldehyde3-phosphate + NAD + Phosphate <-> 1,3-Bisphospho-D-glycerate + NADH + H+  (cytosol)
   Genes: CDD59989.1

4. ATP:3-phospho-D-glycerate 1-phosphotransferase, EC 2.7.2.3
   3-Phosphoglycerate + ATP <-> ADP + 1,3-Bisphospho-D-glycerate  (cytosol)
   Genes: CDD59991.1

5. beta-D-Glucose 6-phosphate ketol-isomerase, EC 5.3.1.9
   beta-D-Glucose 6-phosphate <-> D-fructose-6-phosphate  (cytosol)
   Genes: CDD60177.1

6. D-glyceraldehyde-3-phosphate aldose-ketose-isomerase, EC 5.3.1.1
   Glyceraldehyde3-phosphate <-> Glycerone-phosphate  (cytosol)
   Genes: CDD59992.1

7. 2-Phospho-D-glycerate 2,3-phosphomutase, EC 5.4.2.1, 5.4.2.11, 5.4.2.12
   2-Phospho-D-glycerate <-> 3-Phosphoglycerate  (cytosol)
   Genes: CDD59993.1

8. Ethanol:NAD+ oxidoreductase, EC 1.1.1.1, 1.1.1.71
   Ethanol + NAD <-> NADH + H+ + Acetaldehyde  (cytosol)
   Genes: CDD60459.1

9. Acetaldehyde:NAD+ oxidoreductase, EC 1.2.1.3, 1.2.1.5
   H2O + NAD + Acetaldehyde -> NADH + Acetate + 2 H+  (cytosol)
   Genes: CDD60458.1

10. pyruvate:thiamin diphosphate acetaldehydetransferase (decarboxylating), EC 1.2.4.1, 2.2.1.6, 4.1.1.1
   Pyruvate + TPP + H+ -> 2-Hydroxyethyl-ThPP + CO2  (cytosol)
   Genes: CDD60294.1 and CDD60293.1

11. pyruvate:ferredoxin 2-oxidoreductase (CoA-acetylating), EC 1.2.7.-, 1.2.7.1
   CoA + Pyruvate + 2 Oxidizedferredoxin -> CO2 + Acetyl-CoA + H+ + 2 Reducedferredoxin  (cytosol)
   Genes: CDD59219.1 or CDD59215.1 or CDD59212.1 or CDD59218.1

12. alpha-D-Glucose 1-phosphate 1,6-phosphomutase, EC 5.4.2.2, 5.4.2.5
   Glucose-1-phosphate -> D-glucose-6-phosphate  (cytosol)

Genes: CDD59893.1, CDD59989.1, CDD60458.1, CDD60177.1, CDD59992.1, CDD59991.1, CDD59993.1, CDD60459.1, CDD60294.1, CDD60293.1, CDD60515.1, CDD59219.1, CDD59215.1, CDD59212.1, CDD59218.1

Subsystem: Glycolysis / Gluconeogenesis